One subsystem of AGORA 1.03 Bacteroides fluxus YIT 12057, a genome-scale metabolic model of Bacteroides fluxus YIT 12057: 16 reactions and 16 genes.

1. acetate kinase, EC 2.7.2.1, 2.7.2.15
   acetate + ATP <-> Acetyl phosphate + ADP  (cytosol)
   Genes: g.3281.peg.2420

2. phosphotransacetylase, EC 2.3.1.8
   Acetyl-CoA + phosphate <-> Acetyl phosphate + CoA  (cytosol)
   Genes: g.3281.peg.2354

3. alcohol dehydrogenase (glycerol), EC 1.1.1.21, 1.1.1.72
   D-Glyceraldehyde + H+ + NADH <-> Glycerol + NAD+  (cytosol)
   Genes: g.3281.peg.1178

4. alcohol dehydrogenase (butanol), EC 1.1.1, 1.1.1.-
   butanol + NAD+ <-> Butanal + H+ + NADH  (cytosol)
   Genes: unknown gene and (g.3281.peg.3087 or g.3281.peg.1605)

5. D-Lactate dehydrogenase irreversible
   2 Ferricytochrome c + (R)-lactate -> 2 Ferrocytochrome C + 2 H+ + pyruvate  (cytosol)
   Genes: g.3281.peg.802

6. D-Lactate Dehydrogenase, EC 1.1.1.28
   (R)-lactate + NAD+ <-> H+ + NADH + pyruvate  (cytosol)
   Genes: g.3281.peg.802 or g.3281.peg.802

7. pyruvate formate lyase, EC 2.3.1.54
   CoA + pyruvate -> Acetyl-CoA + Formate  (cytosol)
   Genes: g.3281.peg.3301 or g.3281.peg.3200

8. Acetyl-CoA:carbon-dioxide ligase (ADP-forming)
   Acetyl-CoA + Carboxybiotin-carboxyl-carrier protein -> Holocarboxylase (biotin covalent bound to Lys residue of apoC) + Malonyl-CoA  (cytosol)
   Genes: g.3281.peg.1429 and g.3281.peg.1429

9. Pyruvate-flavodoxin oxidoreductase (EC 1.2.7.-)
   Acetyl-CoA + CO2 + Reduced ferredoxin <-> CoA + Oxidized ferredoxin + H+ + pyruvate  (cytosol)
   Genes: g.3281.peg.431

10. S lactate acetaldehyde lyase formate forming, irreversible
   (S)-lactate -> acetaldehyde + Formate  (cytosol)
   Genes: g.3281.peg.3533

11. Lactaldehyde reductase (glycolaldehyde)
   glycolaldehyde + H+ + NADH <-> 1,2-Ethanediol + NAD+  (cytosol)
   Genes: g.3281.peg.3449

12. D-lactate dehydrogenase
   (R)-lactate + Ubiquinone-8 -> pyruvate + Ubiquinol-8  (cytosol)
   Genes: g.3281.peg.802

13. Malic Enzyme (NADP), EC 1.1.1.40
   (S)-malate(2-) + NADP+ -> CO2 + NADPH + pyruvate  (cytosol)
   Genes: g.3281.peg.37

14. Methylglyoxal Synthase, EC 4.2.3.3
   Dihydroxyacetone phosphate -> methylglyoxal + phosphate  (cytosol)
   Genes: g.3281.peg.1985

15. Lactoylglutathione Lyase, EC 4.4.1.5
   Reduced glutathione + methylglyoxal -> (R)-S-lactoylglutathionate(1-)  (cytosol)
   Genes: g.3281.peg.196

16. phosphoenolpyruvate carboxylase, EC 4.1.1.31
   CO2 + H2O + Phosphoenolpyruvate -> H+ + Oxaloacetate + phosphate  (cytosol)
   Genes: g.3281.peg.3410

Genes: g.3281.peg.1429, g.3281.peg.2420, g.3281.peg.1178, g.3281.peg.3087, g.3281.peg.1605, g.3281.peg.802, g.3281.peg.3533, g.3281.peg.3449, g.3281.peg.196, g.3281.peg.37, g.3281.peg.1985, g.3281.peg.3301, g.3281.peg.3200, g.3281.peg.431, g.3281.peg.3410, g.3281.peg.2354

Subsystem: Pyruvate metabolism